KBase model GCF_002240355.1: Histidine metabolism
Organism: Prauserella marina
16 reactions and 28 genes.
The model file names no subsystems; reactions are grouped by the subsystem or pathway that their identifiers have in BiGG, VMH, KEGG or MetaCyc, so a group may be only a fragment of its pathway.

reaction | equation | compartment | EC | gene rule | PMID
5-Amino-2-oxopentanoate:2-oxoglutarate aminotransferase | 2-Oxoglutarate + L-histidinol-phosphate <-> L-Glutamate + imidazole acetol-phosphate | cytosol | 2.6.1.9 | BAY61_RS01285 and BAY61_RS08110 | -
N-Formyl-L-glutamate amidohydrolase | H2O + N-Formyl-L-glutamate <-> L-Glutamate + Formate | cytosol | 3.5.1.68 | BAY61_RS04925 | -
1-(5-phospho-D-ribosyl)-ATP:diphosphate phospho-alpha-D-ribosyl-transferase | ATP + PRPP -> PPi + H+ + Phosphoribosyl-ATP | cytosol | 2.4.2.17 | BAY61_RS17055 | -
Phosphoribosyl-ATP pyrophosphohydrolase | H2O + Phosphoribosyl-ATP -> PPi + 2 H+ + Phosphoribosyl-AMP | cytosol | 3.6.1.31 | BAY61_RS24110 and BAY61_RS17060 | -
1-(5-phospho-D-ribosyl)-AMP 1,6-hydrolase | H2O + Phosphoribosyl-AMP <-> phosphoribosylformiminoaicar-phosphate | cytosol | 3.5.4.19 | BAY61_RS24110 and BAY61_RS17060 | -
N-(5'-Phospho-D-ribosylformimino)-5-amino-1- (5''-phospho-D-ribosyl)-4-imidazolecarboxamide ketol-isomerase | H+ + phosphoribosylformiminoaicar-phosphate <-> phosphoribulosylformimino-AICAR-phosphate | cytosol | 5.3.1.16 | BAY61_RS24135 | -
Imidazole-glycerol-3-phosphate synthase | L-Glutamine + phosphoribulosylformimino-AICAR-phosphate -> L-Glutamate + 2 H+ + D-erythro-imidazol-glycerol-phosphate + AICAR | cytosol | 2.4.2.-, 4.1.3.-, 4.3.2.10 | BAY61_RS24140 and BAY61_RS24115 | -
D-erythro-1-(Imidazol-4-yl)glycerol 3-phosphate hydro-lyase | D-erythro-imidazol-glycerol-phosphate -> H2O + imidazole acetol-phosphate | cytosol | 4.2.1.19 | BAY61_RS08115 | -
L-Histidinol-phosphate phosphohydrolase | H2O + L-histidinol-phosphate -> Phosphate + L-Histidinol | cytosol | 3.1.3.15 | BAY61_RS03840 or BAY61_RS08310 | -
L-Histidinol:NAD+ oxidoreductase | NAD + L-Histidinol <-> NADH + H+ + L-Histidinal | cytosol | 1.1.1.23 | BAY61_RS08105 | -
L-Histidinal:NAD+ oxidoreductase | H2O + NAD + L-Histidinal -> NADH + 2 H+ + L-Histidine | cytosol | 1.1.1.23 | BAY61_RS08105 | -
L-histidine ammonia-lyase (urocanate-forming) | L-Histidine -> NH3 + Urocanate | cytosol | 4.3.1.3 | BAY61_RS04915 and BAY61_RS19105 | -
4,5-Dihydro-4-oxo-5-imidazolepropanoate hydro-lyase | H+ + 4-Imidazolone-5-propanoate <-> H2O + Urocanate | cytosol | 4.2.1.49 | BAY61_RS04920 | -
4-imidazolone-5-propanoate amidohydrolase | H2O + H+ + 4-Imidazolone-5-propanoate -> N-Formimino-L-glutamate | cytosol | 3.5.2.7 | BAY61_RS04935 | -
N-Formimino-L-glutamate iminohydrolase | H2O + N-Formimino-L-glutamate <-> NH3 + N-Formyl-L-glutamate | cytosol | 3.5.3.13 | BAY61_RS04930 | -
Imidazole acetaldehyde:NAD+ oxidoreductase | H2O + NAD + Imidazole acetaldehyde -> NADH + 2 H+ + 4-Imidazoleacetate | cytosol | 1.2.1.3 | BAY61_RS10855 and BAY61_RS24780 and BAY61_RS04615 and BAY61_RS17995 and BAY61_RS30800 and BAY61_RS23555 and BAY61_RS12595 and BAY61_RS13435 and BAY61_RS03550 and BAY61_RS03555 | -